Biosynthesis of secondary metabolites - Marinobacter nauticus VT8 (part 3 of 3)
KEGG pathway maq01110
Organism: Marinobacter nauticus VT8 (Prokaryotes > Bacteria > other Gammaproteobacteria > Marinobacter)
Derived from the reference map by orthology, which does not show that the pathway is active here.

Further reactions
* Phosphatidylserine <=> Phosphatidylethanolamine. Phosphatidylserine <=> Phosphatidylethanolamine + CO2 (R02055, EC 4.1.1.65). Catalysed by phosphatidylserine decarboxylase: Maqu_2780.
* Phosphatidate <=> CDP-diacylglycerol. CTP + Phosphatidate <=> Diphosphate + CDP-diacylglycerol (R01799, EC 2.7.7.41). Catalysed by phosphatidate cytidylyltransferase: Maqu_2543.
* Phosphatidate <=> 1-Acyl-sn-glycerol 3-phosphate. Phosphatidate + CoA <=> 1-Acyl-sn-glycerol 3-phosphate + Acyl-CoA (R02241, EC 2.3.1.51). Catalysed by 1-acyl-sn-glycerol-3-phosphate acyltransferase: Maqu_3400, Maqu_3682; TAG lipase / steryl ester hydrolase / phospholipase A2 / LPA acyltransferase: Maqu_1588.
* Links Triacylglycerol and 1,2-Diacyl-sn-glycerol. Triacylglycerol + CoA <=> 1,2-Diacyl-sn-glycerol + Acyl-CoA (R02251, EC 2.3.1.20). Catalysed by wax synthase / diacylglycerol O-acyltransferase: Maqu_0168, Maqu_0851, Maqu_3067, Maqu_3371, Maqu_3411.
* Phosphatidylcholine <=> (9Z,12Z,15Z)-Octadecatrienoic acid. Phosphatidylcholine + H2O <=> 1-Acyl-sn-glycero-3-phosphocholine + (9Z,12Z,15Z)-Octadecatrienoic acid (R07859, EC 3.1.1.4). Catalysed by phospholipase A1/A2: Maqu_0459, Maqu_0625; TAG lipase / steryl ester hydrolase / phospholipase A2 / LPA acyltransferase: Maqu_1588.
* Phosphatidylcholine <=> (9Z,12Z,15Z)-Octadecatrienoic acid. Phosphatidylcholine + H2O <=> 2-Acyl-sn-glycero-3-phosphocholine + (9Z,12Z,15Z)-Octadecatrienoic acid (R07860, EC 3.1.1.32). Catalysed by phospholipase A1/A2: Maqu_0459, Maqu_0625.
* ADP <=> ATP. ATP + NDP <=> ADP + Nucleoside triphosphate (R00331, EC 2.7.4.6). Catalysed by nucleoside-diphosphate kinase: Maqu_1123.
* L-Glutamate 5-semialdehyde <=> L-Glutamyl 5-phosphate. L-Glutamate 5-semialdehyde + Orthophosphate + NADP+ <=> L-Glutamyl 5-phosphate + NADPH + H+ (R03313, EC 1.2.1.41). Catalysed by glutamate-5-semialdehyde dehydrogenase: Maqu_2417.
* N-Acetyl-L-glutamate 5-semialdehyde <=> N-Acetyl-L-glutamate 5-phosphate. N-Acetyl-L-glutamate 5-semialdehyde + Orthophosphate + NADP+ <=> N-Acetyl-L-glutamate 5-phosphate + NADPH + H+ (R03443, EC 1.2.1.38). Catalysed by N-acetyl-gamma-glutamyl-phosphate reductase: Maqu_0691.
* L-Ornithine <=> Putrescine. L-Ornithine <=> Putrescine + CO2 (R00670, EC 4.1.1.17). Catalysed by ornithine decarboxylase: Maqu_0077.
* S-Adenosylmethioninamine + Putrescine <=> Spermidine. S-Adenosylmethioninamine + Putrescine <=> 5'-Methylthioadenosine + Spermidine (R01920, EC 2.5.1.16). Catalysed by spermidine synthase: Maqu_0521.
* sn-Glycerol 3-phosphate <=> Glycerone phosphate. sn-Glycerol 3-phosphate + NAD+ <=> Glycerone phosphate + NADH + H+ (R00842, EC 1.1.1.94). Catalysed by glycerol-3-phosphate dehydrogenase (NAD(P)+): Maqu_1477.
* sn-Glycerol 3-phosphate <=> Glycerone phosphate. sn-Glycerol 3-phosphate + NADP+ <=> Glycerone phosphate + NADPH + H+ (R00844, EC 1.1.1.94). Catalysed by glycerol-3-phosphate dehydrogenase (NAD(P)+): Maqu_1477.
* sn-Glycerol 3-phosphate <=> Glycerone phosphate. sn-Glycerol 3-phosphate + FAD <=> Glycerone phosphate + FADH2 (R00848, EC 1.1.5.3). Catalysed by glycerol-3-phosphate dehydrogenase: Maqu_1345, Maqu_1827.
* sn-Glycerol 3-phosphate <=> 1-Acyl-sn-glycerol 3-phosphate. sn-Glycerol 3-phosphate + Acyl-CoA <=> 1-Acyl-sn-glycerol 3-phosphate + CoA (R00851, EC 2.3.1.15). Catalysed by glycerol-3-phosphate O-acyltransferase: Maqu_2228.
* sn-Glycerol 3-phosphate <=> 1-Acyl-sn-glycerol 3-phosphate. Acyl phosphate + sn-Glycerol 3-phosphate <=> 1-Acyl-sn-glycerol 3-phosphate + Orthophosphate (R12241, EC 2.3.1.275). Catalysed by acyl phosphate:glycerol-3-phosphate acyltransferase: Maqu_0662.
* D-Ribulose 5-phosphate <=> D-Xylulose 5-phosphate (R01529, EC 5.1.3.1). Catalysed by ribulose-phosphate 3-epimerase: Maqu_3515.
* 2-Polyprenyl-6-methoxyphenol <=> 2-Polyprenyl-6-methoxy-1,4-benzoquinone. 2-Polyprenyl-6-methoxyphenol + Oxygen <=> 2-Polyprenyl-6-methoxy-1,4-benzoquinone + H2O (R08773, EC 1.14.13.-). Catalysed by 2-octaprenyl-6-methoxyphenol hydroxylase: Maqu_3426.
* 2-Polyprenyl-6-methoxy-1,4-benzoquinone <=> 2-Polyprenyl-3-methyl-6-methoxy-1,4-benzoquinone. 2-Polyprenyl-6-methoxy-1,4-benzoquinone + S-Adenosyl-L-methionine <=> 2-Polyprenyl-3-methyl-6-methoxy-1,4-benzoquinone + S-Adenosyl-L-homocysteine (R08774). Catalysed by demethylmenaquinone methyltransferase / 2-methoxy-6-polyprenyl-1,4-benzoquinol methylase: Maqu_3415.
* 2-Polyprenyl-3-methyl-6-methoxy-1,4-benzoquinone <=> 2-Polyprenyl-3-methyl-5-hydroxy-6-methoxy-1,4-benzoquinone. 2-Polyprenyl-3-methyl-6-methoxy-1,4-benzoquinone + Reduced acceptor + Oxygen <=> 2-Polyprenyl-3-methyl-5-hydroxy-6-methoxy-1,4-benzoquinone + Acceptor + H2O (R08775, EC 1.14.13.-). Catalysed by 3-demethoxyubiquinol 3-hydroxylase: Maqu_3622.
* D-Fructose 6-phosphate <=> D-Fructose 1,6-bisphosphate. ATP + D-Fructose 6-phosphate <=> ADP + D-Fructose 1,6-bisphosphate (R00756, EC 2.7.1.11). Catalysed by ATP-dependent phosphofructokinase / diphosphate-dependent phosphofructokinase: Maqu_2402.
* D-Fructose 1,6-bisphosphate <=> Glycerone phosphate + D-Glyceraldehyde 3-phosphate (R01068, EC 4.1.2.13). Catalysed by fructose-bisphosphate aldolase, class I: Maqu_1058; fructose-bisphosphate aldolase, class II: Maqu_3037.
* D-Glyceraldehyde 3-phosphate <=> Glycerone phosphate (R01015, EC 5.3.1.1). Catalysed by triosephosphate isomerase (TIM): Maqu_3352.
* D-Glyceraldehyde 3-phosphate <=> 3-Phospho-D-glyceroyl phosphate. D-Glyceraldehyde 3-phosphate + Orthophosphate + NAD+ <=> 3-Phospho-D-glyceroyl phosphate + NADH + H+ (R01061, EC 1.2.1.12). Catalysed by glyceraldehyde 3-phosphate dehydrogenase (phosphorylating): Maqu_1932.
* D-Glyceraldehyde 3-phosphate + D-Fructose 6-phosphate <=> D-Erythrose 4-phosphate + D-Xylulose 5-phosphate. D-Fructose 6-phosphate + D-Glyceraldehyde 3-phosphate <=> D-Erythrose 4-phosphate + D-Xylulose 5-phosphate (R01067, EC 2.2.1.1). Catalysed by transketolase: Maqu_3040.
* D-Glyceraldehyde 3-phosphate + Sedoheptulose 7-phosphate <=> D-Xylulose 5-phosphate + D-Ribose 5-phosphate. Sedoheptulose 7-phosphate + D-Glyceraldehyde 3-phosphate <=> D-Ribose 5-phosphate + D-Xylulose 5-phosphate (R01641, EC 2.2.1.1). Catalysed by transketolase: Maqu_3040.
* D-Ribose 5-phosphate <=> 5-Phospho-alpha-D-ribose 1-diphosphate. ATP + D-Ribose 5-phosphate <=> AMP + 5-Phospho-alpha-D-ribose 1-diphosphate (R01049, EC 2.7.6.1). Catalysed by ribose-phosphate pyrophosphokinase: Maqu_2365.
* D-Ribose 5-phosphate <=> D-Ribulose 5-phosphate (R01056, EC 5.3.1.6). Catalysed by ribose 5-phosphate isomerase A: Maqu_3437.
* D-Glyceraldehyde 3-phosphate + Sedoheptulose 7-phosphate <=> D-Erythrose 4-phosphate + D-Fructose 6-phosphate. Sedoheptulose 7-phosphate + D-Glyceraldehyde 3-phosphate <=> D-Erythrose 4-phosphate + D-Fructose 6-phosphate (R08575, EC 2.2.1.2). Catalysed by transaldolase: Maqu_1919.
* D-Fructose 6-phosphate <=> D-Fructose 1,6-bisphosphate. Diphosphate + D-Fructose 6-phosphate <=> Orthophosphate + D-Fructose 1,6-bisphosphate (R00764, EC 2.7.1.90). Catalysed by ATP-dependent phosphofructokinase / diphosphate-dependent phosphofructokinase: Maqu_2402.
* 2-Oxoadipate <=> Glutaryl-CoA. 2-Oxoadipate + CoA + NAD+ <=> Glutaryl-CoA + CO2 + NADH + H+ (R01933, EC 1.2.1.-). Catalysed by dihydrolipoyl dehydrogenase: Maqu_1156, Maqu_3487; 2-oxoglutarate dehydrogenase E2 component (dihydrolipoamide succinyltransferase): Maqu_1155.
* Glutaryl-CoA <=> Crotonoyl-CoA. Glutaryl-CoA + Electron-transferring flavoprotein <=> Crotonoyl-CoA + Reduced electron-transferring flavoprotein + CO2 (R02488, EC 1.3.8.6). Catalysed by glutaryl-CoA dehydrogenase: Maqu_3322.
* Indole <=> L-Tryptophan. L-Serine + Indole <=> L-Tryptophan + H2O (R00674, EC 4.2.1.20). Catalysed by tryptophan synthase alpha chain: Maqu_1557; tryptophan synthase beta chain: Maqu_1558; tryptophan synthase beta chain: Maqu_3063.
* S-Adenosyl-L-methionine <=> S-Adenosylmethioninamine. S-Adenosyl-L-methionine + H+ <=> S-Adenosylmethioninamine + CO2 (R00178, EC 4.1.1.50). Catalysed by S-adenosylmethionine decarboxylase: Maqu_3552.
* L-Arginine <=> Agmatine. L-Arginine <=> Agmatine + CO2 (R00566, EC 4.1.1.19). Catalysed by arginine decarboxylase: Maqu_0520.
* Prephenate <=> 3-(4-Hydroxyphenyl)pyruvate. Prephenate + NAD+ <=> 3-(4-Hydroxyphenyl)pyruvate + CO2 + NADH + H+ (R01728, EC 1.3.1.12). Catalysed by cyclohexadieny/prephenate dehydrogenase / 3-phosphoshikimate 1-carboxyvinyltransferase: Maqu_1025.
* Isocitrate <=> Oxalosuccinate. Isocitrate + NADP+ <=> Oxalosuccinate + NADPH + H+ (R01899, EC 1.1.1.42). Catalysed by isocitrate dehydrogenase: Maqu_0090.
* Oxalosuccinate <=> 2-Oxoglutarate. Oxalosuccinate <=> 2-Oxoglutarate + CO2 (R00268, EC 1.1.1.42). Catalysed by isocitrate dehydrogenase: Maqu_0090.
* (S)-Malate <=> Oxaloacetate. (S)-Malate + Quinone <=> Oxaloacetate + Hydroquinone (R00361, EC 1.1.5.4). Catalysed by malate dehydrogenase (quinone): Maqu_0370, Maqu_1383, Maqu_3398.
* (S)-Malate <=> Fumarate. (S)-Malate <=> Fumarate + H2O (R01082, EC 4.2.1.2). Catalysed by fumarate hydratase, class I: Maqu_2035; fumarate hydratase, class II: Maqu_3405.
* D-Glucose 1-phosphate <=> alpha-D-Glucose 6-phosphate (R00959, EC 5.4.2.2). Catalysed by phosphomannomutase / phosphoglucomutase: Maqu_3561.
* alpha-D-Glucose 6-phosphate <=> beta-D-Glucose 6-phosphate (R02739, EC 5.1.3.15, 5.3.1.9). Catalysed by glucose-6-phosphate 1-epimerase: Maqu_1615; glucose-6-phosphate isomerase: Maqu_0665.
* beta-D-Glucose 6-phosphate <=> D-Glucono-1,5-lactone 6-phosphate. beta-D-Glucose 6-phosphate + NADP+ <=> D-Glucono-1,5-lactone 6-phosphate + NADPH + H+ (R02736, EC 1.1.1.363, 1.1.1.49). Catalysed by glucose-6-phosphate 1-dehydrogenase: Maqu_1834.
* D-Glucono-1,5-lactone 6-phosphate <=> 6-Phospho-D-gluconate. D-Glucono-1,5-lactone 6-phosphate + H2O <=> 6-Phospho-D-gluconate (R02035, EC 3.1.1.31). Catalysed by 6-phosphogluconolactonase: Maqu_1833.
* beta-D-Glucose 6-phosphate <=> D-Glucono-1,5-lactone 6-phosphate. beta-D-Glucose 6-phosphate + NAD+ <=> D-Glucono-1,5-lactone 6-phosphate + NADH + H+ (R10907, EC 1.1.1.363). Catalysed by glucose-6-phosphate 1-dehydrogenase: Maqu_1834.
* alpha-D-Glucose 6-phosphate <=> beta-D-Fructose 6-phosphate (R02740, EC 5.3.1.9). Catalysed by glucose-6-phosphate isomerase: Maqu_0665.
* alpha-D-Glucose 6-phosphate <=> D-Fructose 6-phosphate (R13199, EC 5.3.1.9). Catalysed by glucose-6-phosphate isomerase: Maqu_0665.
* D-Glucose 1-phosphate <=> D-Glucose 6-phosphate (R08639, EC 5.4.2.2). Catalysed by phosphomannomutase / phosphoglucomutase: Maqu_3561.
* D-Glucose 6-phosphate <=> D-Glucose. ATP + D-Glucose <=> ADP + D-Glucose 6-phosphate (R00299, EC 2.7.1.2). Catalysed by glucokinase: Maqu_1829.
* D-Glucose 6-phosphate <=> D-Fructose 6-phosphate (R00771, EC 5.3.1.9). Catalysed by glucose-6-phosphate isomerase: Maqu_0665.
* 1D-myo-Inositol 3-phosphate <=> myo-Inositol. 1D-myo-Inositol 3-phosphate + H2O <=> myo-Inositol + Orthophosphate (R01187, EC 3.1.3.25). Catalysed by myo-inositol-1(or 4)-monophosphatase: Maqu_1118, Maqu_3501.
* Starch <=> D-Glucose 1-phosphate. Starch + Orthophosphate <=> Amylose + D-Glucose 1-phosphate (R02111, EC 2.4.1.1). Catalysed by glycogen phosphorylase: Maqu_1428, Maqu_1436; 4-alpha-glucanotransferase: Maqu_1431.
* L-Homoserine <=> O-Succinyl-L-homoserine. Succinyl-CoA + L-Homoserine <=> CoA + O-Succinyl-L-homoserine (R01777, EC 2.3.1.46). Catalysed by homoserine O-acetyltransferase/O-succinyltransferase: Maqu_0532.
* Succinate <=> Succinyl-CoA. ATP + Succinate + CoA <=> ADP + Orthophosphate + Succinyl-CoA (R00405, EC 6.2.1.5). Catalysed by succinyl-CoA synthetase alpha subunit: Maqu_1158; succinyl-CoA synthetase beta subunit: Maqu_1157.
* Succinate <=> Fumarate. Quinone + Succinate <=> Hydroquinone + Fumarate (R02164, EC 1.3.5.1). Catalysed by succinate dehydrogenase flavoprotein subunit: Maqu_1152; succinate dehydrogenase iron-sulfur subunit: Maqu_1153; succinate dehydrogenase cytochrome b subunit: Maqu_1150; succinate dehydrogenase membrane anchor subunit: Maqu_1151.
* L-Threonine <=> 2-Oxobutanoate. L-Threonine <=> 2-Oxobutanoate + Ammonia (R00996, EC 4.3.1.19). Catalysed by threonine dehydratase: Maqu_3436.
* beta-Citronellol <=> (R)-(+)-Citronellal. beta-Citronellol + NAD+ <=> (R)-(+)-Citronellal + NADH + H+ (R10125, EC 1.1.1.-). Catalysed by citronellol/citronellal dehydrogenase: Maqu_2803; citronellol/citronellal dehydrogenase: Maqu_2808.
* Penicillin <=> Penicilloic acid. Penicillin + H2O <=> Penicilloic acid (R06363, EC 3.5.2.6). Catalysed by beta-lactamase class A: Maqu_1080.
* Fe-coproporphyrin III <=> Coproporphyrin III. Fe-coproporphyrin III + 2 H+ <=> Coproporphyrin III + Fe2+ (R11329, EC 4.99.1.9). Catalysed by protoporphyrin/coproporphyrin ferrochelatase: Maqu_1496.
* Aminofructose 6-phosphate <=> Iminoerythrose 4-phosphate. Aminofructose 6-phosphate + D-Ribose 5-phosphate <=> Iminoerythrose 4-phosphate + Sedoheptulose 7-phosphate (R06590, EC 2.2.1.1). Catalysed by transketolase: Maqu_3040.
* AMP <=> ADP. ATP + AMP <=> 2 ADP (R00127, EC 2.7.4.3). Catalysed by adenylate kinase: Maqu_2232.
* IMP <=> 1-(5'-Phosphoribosyl)-5-formamido-4-imidazolecarboxamide. IMP + H2O <=> 1-(5'-Phosphoribosyl)-5-formamido-4-imidazolecarboxamide (R01127, EC 3.5.4.10). Catalysed by phosphoribosylaminoimidazolecarboxamide formyltransferase / IMP cyclohydrolase: Maqu_3450.
* IMP <=> Xanthosine 5'-phosphate. IMP + NAD+ + H2O <=> Xanthosine 5'-phosphate + NADH + H+ (R01130, EC 1.1.1.205). Catalysed by IMP dehydrogenase: Maqu_1728.
* Xanthosine 5'-phosphate <=> Xanthine. Xanthosine 5'-phosphate + Diphosphate <=> Xanthine + 5-Phospho-alpha-D-ribose 1-diphosphate (R02142, EC 2.4.2.8). Catalysed by hypoxanthine phosphoribosyltransferase: Maqu_3593.
* Xanthosine 5'-phosphate <=> Xanthosine. Xanthosine 5'-phosphate + H2O <=> Xanthosine + Orthophosphate (R02719, EC 3.1.3.5). Catalysed by 5'-nucleotidase: Maqu_1307; 5'/3'-nucleotidase: Maqu_0926; 5'-nucleotidase / UDP-sugar diphosphatase: Maqu_0357.
* Xanthosine <=> Xanthine. Xanthosine + Orthophosphate <=> Xanthine + alpha-D-Ribose 1-phosphate (R02297, EC 2.4.2.1). Catalysed by purine/pyrimidine-nucleoside phosphorylase: Maqu_2862.
* L-Asparagine <=> L-Aspartate. L-Asparagine + H2O <=> L-Aspartate + Ammonia (R00485, EC 3.5.1.1). Catalysed by L-asparaginase: Maqu_3603.
* Sulfate <=> Adenylyl sulfate. ATP + Sulfate <=> Diphosphate + Adenylyl sulfate (R00529, EC 2.7.7.4). Catalysed by sulfate adenylyltransferase subunit 1: Maqu_2623, Maqu_2735; sulfate adenylyltransferase subunit 2: Maqu_2624, Maqu_2734.
* L-Asparagine <=> L-Aspartate. ATP + L-Aspartate + L-Glutamine + H2O <=> AMP + Diphosphate + L-Asparagine + L-Glutamate (R00578, EC 6.3.5.4). Catalysed by asparagine synthase (glutamine-hydrolysing): Maqu_1636.
* N-Acetylornithine <=> L-Ornithine. N-Acetylornithine + H2O <=> Acetate + L-Ornithine (R00669, EC 3.5.1.16). Catalysed by acetylornithine deacetylase: Maqu_3558.
* Ethanol <=> Acetaldehyde. Ethanol + NADP+ <=> Acetaldehyde + NADPH + H+ (R00746, EC 1.1.1.2). Catalysed by alcohol dehydrogenase (NADP+): Maqu_1375.
* Ethanol <=> Acetaldehyde. Ethanol + NAD+ <=> Acetaldehyde + NADH + H+ (R00754, EC 1.1.1.1). Catalysed by alcohol dehydrogenase: Maqu_1048; S-(hydroxymethyl)glutathione dehydrogenase / alcohol dehydrogenase: Maqu_0321, Maqu_2251; alcohol dehydrogenase: Maqu_1237.
* 5-Phosphoribosylamine <=> 5-Phospho-alpha-D-ribose 1-diphosphate. 5-Phosphoribosylamine + Diphosphate + L-Glutamate <=> L-Glutamine + 5-Phospho-alpha-D-ribose 1-diphosphate + H2O (R01072, EC 2.4.2.14). Catalysed by amidophosphoribosyltransferase: Maqu_1552.
* L-Leucine <=> 4-Methyl-2-oxopentanoate. L-Leucine + H2O + NAD+ <=> 4-Methyl-2-oxopentanoate + Ammonia + NADH + H+ (R01088, EC 1.4.1.9). Catalysed by leucine dehydrogenase: Maqu_2878.
* L-Leucine <=> 4-Methyl-2-oxopentanoate. L-Leucine + 2-Oxoglutarate <=> 4-Methyl-2-oxopentanoate + L-Glutamate (R01090, EC 2.6.1.42). Catalysed by branched-chain amino acid aminotransferase: Maqu_0777.
* Butanoyl-CoA <=> Crotonoyl-CoA. Butanoyl-CoA + FAD <=> FADH2 + Crotonoyl-CoA (R01175, EC 1.3.8.7). Catalysed by acyl-CoA dehydrogenase: Maqu_2205, Maqu_3438.
* beta-D-Glucose <=> beta-D-Glucose 6-phosphate. ATP + beta-D-Glucose <=> ADP + beta-D-Glucose 6-phosphate (R01600, EC 2.7.1.2). Catalysed by glucokinase: Maqu_1829.
* alpha-D-Glucose <=> alpha-D-Glucose 6-phosphate. ATP + alpha-D-Glucose <=> ADP + alpha-D-Glucose 6-phosphate (R01786, EC 2.7.1.2). Catalysed by glucokinase: Maqu_1829.
* (S)-3-Hydroxybutanoyl-CoA <=> Acetoacetyl-CoA. (S)-3-Hydroxybutanoyl-CoA + NAD+ <=> Acetoacetyl-CoA + NADH + H+ (R01975, EC 1.1.1.35). Catalysed by 3-hydroxyacyl-CoA dehydrogenase / enoyl-CoA hydratase / 3-hydroxybutyryl-CoA epimerase: Maqu_2490; 3-hydroxyacyl-CoA dehydrogenase / enoyl-CoA hydratase / 3-hydroxybutyryl-CoA epimerase / enoyl-CoA isomerase: Maqu_1144.
* Long-chain acyl-CoA <=> Long-chain alcohol. Long-chain acyl-CoA + 2 NADPH + 2 H+ <=> Long-chain alcohol + 2 NADP+ + CoA (R10104, EC 1.2.1.84). Catalysed by alcohol-forming fatty acyl-CoA reductase: Maqu_2220; alcohol-forming fatty acyl-CoA reductase: Maqu_2507.
* Long-chain alcohol <=> Wax ester. Long-chain acyl-CoA + Long-chain alcohol <=> CoA + Wax ester (R13459, EC 2.3.1.75). Catalysed by wax synthase / diacylglycerol O-acyltransferase: Maqu_0168, Maqu_0851, Maqu_3067, Maqu_3371, Maqu_3411.
* (S)-3-Hydroxybutanoyl-CoA <=> Crotonoyl-CoA. (S)-3-Hydroxybutanoyl-CoA <=> Crotonoyl-CoA + H2O (R03026, EC 4.2.1.17). Catalysed by 3-hydroxyacyl-CoA dehydrogenase / enoyl-CoA hydratase / 3-hydroxybutyryl-CoA epimerase: Maqu_2490; 3-hydroxyacyl-CoA dehydrogenase / enoyl-CoA hydratase / 3-hydroxybutyryl-CoA epimerase / enoyl-CoA isomerase: Maqu_1144.
* (S)-2-Methylbutanoyl-CoA <=> 2-Methylbut-2-enoyl-CoA. (S)-2-Methylbutanoyl-CoA + Acceptor <=> 2-Methylbut-2-enoyl-CoA + Reduced acceptor (R03172, EC 1.3.8.7). Catalysed by acyl-CoA dehydrogenase: Maqu_2205, Maqu_3438.
* Links (S)-2-Methylbutanoyl-CoA and CoA. (S)-2-Methylbutanoyl-CoA + Enzyme N6-(dihydrolipoyl)lysine <=> CoA + [Dihydrolipoyllysine-residue (2-methylpropanoyl)transferase] S-(2-methylbutanoyl)dihydrolipoyllysine (R03174, EC 2.3.1.168). Catalysed by 2-oxoisovalerate dehydrogenase E2 component (dihydrolipoyl transacylase): Maqu_1380.
* 5-Phosphoribosylamine <=> 5'-Phosphoribosylglycinamide. ATP + 5-Phosphoribosylamine + Glycine <=> ADP + Orthophosphate + 5'-Phosphoribosylglycinamide (R04144, EC 6.3.4.13). Catalysed by phosphoribosylamine---glycine ligase: Maqu_3451.
* 5'-Phosphoribosylglycinamide <=> 5'-Phosphoribosyl-N-formylglycinamide. 10-Formyltetrahydrofolate + 5'-Phosphoribosylglycinamide <=> Tetrahydrofolate + 5'-Phosphoribosyl-N-formylglycinamide (R04325, EC 2.1.2.2). Catalysed by phosphoribosylglycinamide formyltransferase 1: Maqu_0945.
* 5'-Phosphoribosyl-N-formylglycinamide <=> 2-(Formamido)-N1-(5'-phosphoribosyl)acetamidine. ATP + 5'-Phosphoribosyl-N-formylglycinamide + L-Glutamine + H2O <=> ADP + Orthophosphate + 2-(Formamido)-N1-(5'-phosphoribosyl)acetamidine + L-Glutamate (R04463, EC 6.3.5.3). Catalysed by phosphoribosylformylglycinamidine synthase: Maqu_2484.
* 2-(Formamido)-N1-(5'-phosphoribosyl)acetamidine <=> Aminoimidazole ribotide. ATP + 2-(Formamido)-N1-(5'-phosphoribosyl)acetamidine <=> ADP + Orthophosphate + Aminoimidazole ribotide (R04208, EC 6.3.3.1). Catalysed by phosphoribosylformylglycinamidine cyclo-ligase: Maqu_0946.
* Aminoimidazole ribotide <=> 5-Carboxyamino-1-(5-phospho-D-ribosyl)imidazole. ATP + Aminoimidazole ribotide + HCO3- <=> ADP + Orthophosphate + 5-Carboxyamino-1-(5-phospho-D-ribosyl)imidazole (R07404, EC 6.3.4.18). Catalysed by 5-(carboxyamino)imidazole ribonucleotide synthase: Maqu_2022.
* 5-Carboxyamino-1-(5-phospho-D-ribosyl)imidazole <=> 1-(5-Phospho-D-ribosyl)-5-amino-4-imidazolecarboxylate (R07405, EC 5.4.99.18). Catalysed by 5-(carboxyamino)imidazole ribonucleotide mutase: Maqu_2021.
* 1-(5-Phospho-D-ribosyl)-5-amino-4-imidazolecarboxylate <=> 1-(5'-Phosphoribosyl)-5-amino-4-(N-succinocarboxamide)-imidazole. ATP + 1-(5-Phospho-D-ribosyl)-5-amino-4-imidazolecarboxylate + L-Aspartate <=> ADP + Orthophosphate + 1-(5'-Phosphoribosyl)-5-amino-4-(N-succinocarboxamide)-imidazole (R04591, EC 6.3.2.6). Catalysed by phosphoribosylaminoimidazole-succinocarboxamide synthase: Maqu_1689.
* 1-(5'-Phosphoribosyl)-5-amino-4-(N-succinocarboxamide)-imidazole <=> 1-(5'-Phosphoribosyl)-5-amino-4-imidazolecarboxamide. 1-(5'-Phosphoribosyl)-5-amino-4-(N-succinocarboxamide)-imidazole <=> Fumarate + 1-(5'-Phosphoribosyl)-5-amino-4-imidazolecarboxamide (R04559, EC 4.3.2.2). Catalysed by adenylosuccinate lyase: Maqu_1764.
* 1-(5'-Phosphoribosyl)-5-amino-4-imidazolecarboxamide <=> 1-(5'-Phosphoribosyl)-5-formamido-4-imidazolecarboxamide. 10-Formyltetrahydrofolate + 1-(5'-Phosphoribosyl)-5-amino-4-imidazolecarboxamide <=> Tetrahydrofolate + 1-(5'-Phosphoribosyl)-5-formamido-4-imidazolecarboxamide (R04560, EC 2.1.2.3). Catalysed by phosphoribosylaminoimidazolecarboxamide formyltransferase / IMP cyclohydrolase: Maqu_3450.
* 5'-Phosphoribosylglycinamide <=> 5'-Phosphoribosyl-N-formylglycinamide. Formate + ATP + 5'-Phosphoribosylglycinamide <=> ADP + Orthophosphate + 5'-Phosphoribosyl-N-formylglycinamide (R06974, EC 6.3.1.21). Catalysed by phosphoribosylglycinamide formyltransferase 2: Maqu_2478.
* (2S,3S)-3-Hydroxy-2-methylbutanoyl-CoA <=> 2-Methylacetoacetyl-CoA. (2S,3S)-3-Hydroxy-2-methylbutanoyl-CoA + NAD+ <=> 2-Methylacetoacetyl-CoA + NADH + H+ (R04203, EC 1.1.1.35). Catalysed by 3-hydroxyacyl-CoA dehydrogenase / enoyl-CoA hydratase / 3-hydroxybutyryl-CoA epimerase: Maqu_2490; 3-hydroxyacyl-CoA dehydrogenase / enoyl-CoA hydratase / 3-hydroxybutyryl-CoA epimerase / enoyl-CoA isomerase: Maqu_1144.
* (2S,3S)-3-Hydroxy-2-methylbutanoyl-CoA <=> 2-Methylbut-2-enoyl-CoA. (2S,3S)-3-Hydroxy-2-methylbutanoyl-CoA <=> 2-Methylbut-2-enoyl-CoA + H2O (R04204, EC 4.2.1.17). Catalysed by 3-hydroxyacyl-CoA dehydrogenase / enoyl-CoA hydratase / 3-hydroxybutyryl-CoA epimerase: Maqu_2490; 3-hydroxyacyl-CoA dehydrogenase / enoyl-CoA hydratase / 3-hydroxybutyryl-CoA epimerase / enoyl-CoA isomerase: Maqu_1144.
* 2-Octaprenyl-6-methoxy-1,4-benzoquinone <=> 2-Octaprenyl-3-methyl-6-methoxy-1,4-benzoquinone. 2-Octaprenyl-6-methoxy-1,4-benzoquinone + S-Adenosyl-L-methionine <=> 2-Octaprenyl-3-methyl-6-methoxy-1,4-benzoquinone + S-Adenosyl-L-homocysteine (R04990). Catalysed by demethylmenaquinone methyltransferase / 2-methoxy-6-polyprenyl-1,4-benzoquinol methylase: Maqu_3415.
* 2-Octaprenyl-3-methyl-5-hydroxy-6-methoxy-1,4-benzoquinone <=> Ubiquinone-8. 2-Octaprenyl-3-methyl-5-hydroxy-6-methoxy-1,4-benzoquinone + S-Adenosyl-L-methionine <=> Ubiquinone-8 + S-Adenosyl-L-homocysteine (R05614, EC 2.1.1.64). Catalysed by 2-polyprenyl-6-hydroxyphenyl methylase / 3-demethylubiquinone-9 3-methyltransferase: Maqu_2495.
* Dihydro-heme d1 <=> Heme d1. Dihydro-heme d1 + Acceptor <=> Heme d1 + Reduced acceptor (R12698). Catalysed by dihydro-heme d1 dehydrogenase: Maqu_3132.
* UDP-glucose <=> D-Glucose 1-phosphate. UTP + D-Glucose 1-phosphate <=> Diphosphate + UDP-glucose (R00289, EC 2.7.7.9). Catalysed by UTP--glucose-1-phosphate uridylyltransferase: Maqu_1672.
* D-Fructose <=> D-Fructose 6-phosphate. ATP + D-Fructose <=> ADP + D-Fructose 6-phosphate (R00760, EC 2.7.1.4). Catalysed by fructokinase: Maqu_1911.
* (S)-3-Methyl-2-oxopentanoic acid + Enzyme N6-(lipoyl)lysine <=> [Dihydrolipoyllysine-residue (2-methylpropanoyl)transferase] S-(2-methylbutanoyl)dihydrolipoyllysine + CO2 (R04225, EC 1.2.4.4). Catalysed by 2-oxoisovalerate dehydrogenase E1 component subunit alpha: Maqu_1382; 2-oxoisovalerate dehydrogenase E1 component subunit beta: Maqu_1381.
* Enzyme N6-(dihydrolipoyl)lysine + NAD+ <=> Enzyme N6-(lipoyl)lysine + NADH + H+ (R07618, EC 1.8.1.4). Catalysed by dihydrolipoyl dehydrogenase: Maqu_1156, Maqu_3487.

Other genes on the map
* Maqu_1869: phosphate:acyl-[acyl carrier protein] acyltransferase [K03621; EC 2.3.1.274]
* Maqu_1751: Nitrilase/cyanide hydratase and apolipoprotein N-acyltransferase [K12251; EC 3.5.1.53]
* Maqu_3525: hypothetical protein [K24111]
* Maqu_3090: Sterol-binding domain protein [K24843]

Modules complete in this genome
* Valine/isoleucine biosynthesis, pyruvate => valine / 2-oxobutanoate => isoleucine (M00019)
* Cysteine biosynthesis, serine => cysteine (M00021)
* Shikimate pathway, phosphoenolpyruvate + erythrose-4P => chorismate (M00022)
* Tryptophan biosynthesis, chorismate => tryptophan (M00023)
* Histidine biosynthesis, PRPP => histidine (M00026)
* Ubiquinone biosynthesis, prokaryotes, chorismate (+ polyprenyl-PP) => ubiquinol (M00117)
* Threonine biosynthesis, aspartate => homoserine => threonine (M00018)
* Heme biosynthesis, plants and bacteria, glutamate => heme (M00121)
* Leucine biosynthesis, 2-oxoisovalerate => 2-oxoisocaproate (M00432)
* Siroheme biosynthesis, glutamyl-tRNA => siroheme (M00846)
* dTDP-L-Rha biosynthesis, Glc-1P => dTDP-L-Rha (M00793)
* Ubiquinone biosynthesis, O2-independent, prokaryotes, chorismate (+ polyprenyl-PP) => ubiquinol (M00989)
* Petrobactin biosynthesis, spermidine => petrobactin (M01060)

Related pathways
* Glycolysis / Gluconeogenesis; Citrate cycle (TCA cycle); Pentose phosphate pathway; Ascorbate and aldarate metabolism; Ubiquinone and other terpenoid-quinone biosynthesis; Arginine biosynthesis; Purine metabolism; Alanine, aspartate and glutamate metabolism; Glycine, serine and threonine metabolism; Monobactam biosynthesis; Cysteine and methionine metabolism; Valine, leucine and isoleucine degradation; Valine, leucine and isoleucine biosynthesis; Lysine biosynthesis; Carbapenem biosynthesis; Histidine metabolism; Tryptophan metabolism; Phenylalanine, tyrosine and tryptophan biosynthesis; Novobiocin biosynthesis; Phosphonate and phosphinate metabolism; Cyanoamino acid metabolism; Starch and sucrose metabolism; Streptomycin biosynthesis; Polyketide sugar unit biosynthesis; Acarbose and validamycin biosynthesis; Glycerophospholipid metabolism; alpha-Linolenic acid metabolism; Glyoxylate and dicarboxylate metabolism; Butanoate metabolism; Riboflavin metabolism; Pantothenate and CoA biosynthesis; Porphyrin metabolism; Terpenoid backbone biosynthesis; Biosynthesis of various plant secondary metabolites; Biosynthesis of siderophore group nonribosomal peptides
